# Cardiolipin Biosynthesis CL(16:0/16:0/22:5(7Z,10Z,13Z,16Z,19Z)/20:4(5Z,8Z,11Z,14Z)) (SMP0092511, PW093532)

Organism: Rattus norvegicus
Category: Metabolic

## Summary
Cardiolipin (CL) is an important component of the inner mitochondrial membrane where it constitutes about 20% of the total lipid composition. It is essential for the optimal function of numerous enzymes that are involved in mitochondrial energy metabolism (Wikipedia). Cardiolipin biosynthesis occurs mainly in the mitochondria, but there also exists an alternative synthesis route for CDP-diacylglycerol that takes place in the endoplasmic reticulum. This second route may supplement this pathway. All membrane-localized enzymes are coloured dark green in the image. First, dihydroxyacetone phosphate (or glycerone phosphate) from glycolysis is used by the cytosolic enzyme glycerol-3-phosphate dehydrogenase [NAD(+)] to synthesize sn-glycerol 3-phosphate. Second, the mitochondrial outer membrane enzyme glycerol-3-phosphate acyltransferase esterifies an acyl-group to the sn-1 position of sn-glycerol 3-phosphate to form 1-acyl-sn-glycerol 3-phosphate (lysophosphatidic acid or LPA). Third, the enzyme 1-acyl-sn-glycerol-3-phosphate acyltransferase converts LPA into phosphatidic acid (PA or 1,2-diacyl-sn-glycerol 3-phosphate) by esterifying an acyl-group to the sn-2 position of the glycerol backbone. PA is then transferred to the inner mitochondrial membrane to continue cardiolipin synthesis. Fourth, magnesium-dependent phosphatidate cytidylyltransferase catalyzes the conversion of PA into CDP-diacylglycerol. Fifth, CDP-diacylglycerol--glycerol-3-phosphate 3-phosphatidyltransferase synthesizes phosphatidylglycerophosphate (PGP). Sixth, phosphatidylglycerophosphatase and protein-tyrosine phosphatase dephosphorylates PGP to form phosphatidylglycerol (PG). Last, cardiolipin synthase catalyzes the synthesis of cardiolipin by transferring a phosphatidyl group from a second CDP-diacylglycerol to PG. It requires a divalent metal cation cofactor.

## Reactions
1. NADH + Dihydroxyacetone phosphate + Hydrogen Ion => NAD + Glycerol 3-phosphate; catalyst: Glycerol-3-phosphate dehydrogenase [NAD(+)], cytoplasmic (Gpd1l)
2. Palmityl-CoA + Glycerol 3-phosphate => Coenzyme A + LPA(16:0/0:0); catalyst: Glycerol-3-phosphate acyltransferase 2, mitochondrial (Gpat2)
3. Palmityl-CoA + LPA(16:0/0:0) => Coenzyme A + PA(16:0/16:0); catalyst: 1-acylglycerol-3-phosphate O-acyltransferase 1
4. Transport: PA(16:0/16:0) [Mitochondrial Outer Membrane] => PA(16:0/16:0) [Mitochondrial Inner Membrane]
5. Cytidine triphosphate + PA(16:0/16:0) => Pyrophosphate + CDP-DG(16:0/16:0); catalyst: Phosphatidate cytidylyltransferase (Cds2); EC 2.7.7.41
6. Glycerol 3-phosphate + CDP-DG(16:0/16:0) => Cytidine monophosphate + PGP(16:0/16:0); catalyst: CDP-diacylglycerol--glycerol-3-phosphate 3-phosphatidyltransferase (Pgs1); EC 2.7.8.5
7. Water + PGP(16:0/16:0) => PG(16:0/16:0) + Phosphate; catalyst: Phosphatidylglycerophosphatase and protein-tyrosine phosphatase 1 (Ptpmt1)
8. PG(16:0/16:0) + CDP-DG(22:5(7Z,10Z,13Z,16Z,19Z)/20:4(5Z,8Z,11Z,14Z)) => CL(16:0/16:0/22:5(7Z,10Z,13Z,16Z,19Z)/20:4(5Z,8Z,11Z,14Z)) + Cytidine monophosphate; catalyst: Cardiolipin synthase (CMP-forming) (Crls1)

## Linked pathways
Glycolysis via Dihydroxyacetone phosphate

## Proteins
Phosphatidate cytidylyltransferase (Cds2, G3V8W2); Phosphatidylglycerophosphatase and protein-tyrosine phosphatase 1 (Ptpmt1, G3V7B6); CDP-diacylglycerol--glycerol-3-phosphate 3-phosphatidyltransferase (Pgs1, D4A5W8); Cardiolipin synthase (CMP-forming) (Crls1, Q5U2V5); Glycerol-3-phosphate dehydrogenase [NAD(+)] (Gpd1l, D3ZAP9); Glycerol-3-phosphate acyltransferase 2, mitochondrial (Gpat2, D3ZI76); 1-acylglycerol-3-phosphate O-acyltransferase 1

## Metabolites
CDP-DG(16:0/16:0); CDP-DG(22:5(7Z,10Z,13Z,16Z,19Z)/20:4(5Z,8Z,11Z,14Z)); CL(16:0/16:0/22:5(7Z,10Z,13Z,16Z,19Z)/20:4(5Z,8Z,11Z,14Z)); Coenzyme A; Cytidine monophosphate; Cytidine triphosphate; Dihydroxyacetone phosphate; Glycerol 3-phosphate; Hydrogen Ion; LPA(16:0/0:0); NAD; NADH; PA(16:0/16:0); PG(16:0/16:0); PGP(16:0/16:0); Palmityl-CoA; Phosphate; Pyrophosphate; Water